Tryptophan metabolism in Bacillus cereus (strain AH820) (part 12 of 20)
Subsystem of Path2Models BMID000000140499, a genome-scale metabolic model of Bacillus cereus (strain AH820). It holds 25 reactions and 5739 genes.
The model assigns no subsystems; reactions are grouped by the KEGG pathway of their KEGG reaction, so a group may be only a fragment of its pathway. Arrows are two-way because the pipeline did not curate directions.

(continued) or MetaCyc_GHSL_1385_MONOMER_697 or MetaCyc_GHSL_1385_MONOMER_698 or MetaCyc_GHSL_1385_MONOMER_699 or MetaCyc_GHSL_1385_MONOMER_700 or MetaCyc_GHSL_1385_MONOMER_701 or MetaCyc_GHSL_1385_MONOMER_702 or MetaCyc_GHSL_1385_MONOMER_703 or MetaCyc_GHSL_1385_MONOMER_704 or MetaCyc_GHSL_1385_MONOMER_705 or MetaCyc_GHSL_1385_MONOMER_706 or MetaCyc_GHSL_1385_MONOMER_707 or MetaCyc_GHSL_1385_MONOMER_708 or MetaCyc_GHSL_1385_MONOMER_709 or MetaCyc_GHSL_1385_MONOMER_710 or MetaCyc_GHSL_1385_MONOMER_711 or MetaCyc_GHSL_1385_MONOMER_712 or MetaCyc_GHSL_1385_MONOMER_713 or MetaCyc_GHSL_1385_MONOMER_714 or MetaCyc_GHSL_1385_MONOMER_715 or MetaCyc_GHSL_1385_MONOMER_716 or MetaCyc_GHSL_1385_MONOMER_717 or MetaCyc_GHSL_1385_MONOMER_718 or MetaCyc_GHSL_1385_MONOMER_719 or MetaCyc_GHSL_1385_MONOMER_720 or MetaCyc_GHSL_1385_MONOMER_721 or MetaCyc_GHSL_1385_MONOMER_722 or MetaCyc_GHSL_1385_MONOMER_723 or MetaCyc_GHSL_1385_MONOMER_724 or MetaCyc_GHSL_1385_MONOMER_725 or MetaCyc_GHSL_1385_MONOMER_726 or MetaCyc_GHSL_1385_MONOMER_727 or MetaCyc_GHSL_1385_MONOMER_728 or MetaCyc_GHSL_1385_MONOMER_729 or MetaCyc_GHSL_1385_MONOMER_730 or MetaCyc_GHSL_1385_MONOMER_731 or MetaCyc_GHSL_1385_MONOMER_732 or MetaCyc_GHSL_1385_MONOMER_733 or MetaCyc_GHSL_1385_MONOMER_734 or MetaCyc_GHSL_1385_MONOMER_735 or MetaCyc_GHSL_1385_MONOMER_736 or MetaCyc_GHSL_1385_MONOMER_737 or MetaCyc_GHSL_1385_MONOMER_738 or MetaCyc_GHSL_1385_MONOMER_739 or MetaCyc_GHSL_1385_MONOMER_740 or MetaCyc_GHSL_1385_MONOMER_741 or MetaCyc_GHSL_1385_MONOMER_742 or MetaCyc_GHSL_1385_MONOMER_743 or MetaCyc_GHSL_1385_MONOMER_744 or MetaCyc_GHSL_1385_MONOMER_745 or MetaCyc_GHSL_1385_MONOMER_746 or MetaCyc_GHSL_1385_MONOMER_747 or MetaCyc_GHSL_1385_MONOMER_748 or MetaCyc_GHSL_1385_MONOMER_749 or MetaCyc_GHSL_1385_MONOMER_750 or MetaCyc_GHSL_1385_MONOMER_751 or MetaCyc_GHSL_1385_MONOMER_752 or MetaCyc_GHSL_1385_MONOMER_753 or MetaCyc_GHSL_1385_MONOMER_754 or MetaCyc_GHSL_1385_MONOMER_755 or MetaCyc_GHSL_1385_MONOMER_756 or MetaCyc_GHSL_1385_MONOMER_757 or MetaCyc_GHSL_1385_MONOMER_758 or MetaCyc_GHSL_1385_MONOMER_759 or MetaCyc_GHSL_1385_MONOMER_760 or MetaCyc_GHSL_1385_MONOMER_761 or MetaCyc_GHSL_1385_MONOMER_762 or MetaCyc_GHSL_1385_MONOMER_763 or MetaCyc_GHSL_1385_MONOMER_764 or MetaCyc_GHSL_1385_MONOMER_765 or MetaCyc_GHSL_1385_MONOMER_766 or MetaCyc_GHSL_1385_MONOMER_767 or MetaCyc_GHSL_1385_MONOMER_768 or MetaCyc_GHSL_1385_MONOMER_769 or MetaCyc_GHSL_1385_MONOMER_770 or MetaCyc_GHSL_1385_MONOMER_771 or MetaCyc_GHSL_1385_MONOMER_772 or MetaCyc_GHSL_1385_MONOMER_773 or MetaCyc_GHSL_1385_MONOMER_774 or MetaCyc_GHSL_1385_MONOMER_775 or MetaCyc_GHSL_1385_MONOMER_776 or MetaCyc_GHSL_1385_MONOMER_777 or MetaCyc_GHSL_1385_MONOMER_778 or MetaCyc_GHSL_1385_MONOMER_779 or MetaCyc_GHSL_1385_MONOMER_780 or MetaCyc_GHSL_1385_MONOMER_781 or MetaCyc_GHSL_1385_MONOMER_782 or MetaCyc_GHSL_1385_MONOMER_783 or MetaCyc_GHSL_1385_MONOMER_784 or MetaCyc_GHSL_1385_MONOMER_785 or MetaCyc_GHSL_1385_MONOMER_786 or MetaCyc_GHSL_1385_MONOMER_787 or MetaCyc_GHSL_1385_MONOMER_788 or MetaCyc_GHSL_1385_MONOMER_789 or MetaCyc_GHSL_1385_MONOMER_790 or MetaCyc_GHSL_1385_MONOMER_791 or MetaCyc_GHSL_1385_MONOMER_792 or MetaCyc_GHSL_1385_MONOMER_793 or MetaCyc_GHSL_1385_MONOMER_794 or MetaCyc_GHSL_1385_MONOMER_795 or MetaCyc_GHSL_1385_MONOMER_796 or MetaCyc_GHSL_1385_MONOMER_797 or MetaCyc_GHSL_1385_MONOMER_798 or MetaCyc_GHSL_1385_MONOMER_799 or MetaCyc_GHSL_1385_MONOMER_800 or MetaCyc_GHSL_1385_MONOMER_801 or MetaCyc_GHSL_1385_MONOMER_802 or MetaCyc_GHSL_1385_MONOMER_803 or MetaCyc_GHSL_1385_MONOMER_804 or MetaCyc_GHSL_1385_MONOMER_805 or MetaCyc_GHSL_1385_MONOMER_806 or MetaCyc_GHSL_1385_MONOMER_807 or MetaCyc_GHSL_1385_MONOMER_808 or MetaCyc_GHSL_1385_MONOMER_809 or MetaCyc_GHSL_1385_MONOMER_810 or MetaCyc_GHSL_1385_MONOMER_811 or MetaCyc_GHSL_1385_MONOMER_812 or MetaCyc_GHSL_1385_MONOMER_813 or MetaCyc_GHSL_1385_MONOMER_814 or MetaCyc_GHSL_1385_MONOMER_815 or MetaCyc_GHSL_1385_MONOMER_816 or MetaCyc_GHSL_1385_MONOMER_817 or MetaCyc_GHSL_1385_MONOMER_818 or MetaCyc_GHSL_1385_MONOMER_819 or MetaCyc_GHSL_1385_MONOMER_820 or MetaCyc_GHSL_1385_MONOMER_821 or MetaCyc_GHSL_1385_MONOMER_822 or MetaCyc_GHSL_1385_MONOMER_823 or MetaCyc_GHSL_1385_MONOMER_824 or MetaCyc_GHSL_1385_MONOMER_825 or MetaCyc_GHSL_1385_MONOMER_826 or MetaCyc_GHSL_1385_MONOMER_827 or MetaCyc_GHSL_1385_MONOMER_828 or MetaCyc_GHSL_1385_MONOMER_829 or MetaCyc_GHSL_1385_MONOMER_830 or MetaCyc_GHSL_1385_MONOMER_831 or MetaCyc_GHSL_1385_MONOMER_832 or MetaCyc_GHSL_1385_MONOMER_833 or MetaCyc_GHSL_1385_MONOMER_834 or MetaCyc_GHSL_1385_MONOMER_835 or MetaCyc_GHSL_1385_MONOMER_836 or MetaCyc_GHSL_1385_MONOMER_837 or MetaCyc_GHSL_1385_MONOMER_838 or MetaCyc_GHSL_1385_MONOMER_839 or MetaCyc_GHSL_1385_MONOMER_840 or MetaCyc_GHSL_1385_MONOMER_841 or MetaCyc_GHSL_1385_MONOMER_842 or MetaCyc_GHSL_1385_MONOMER_843 or MetaCyc_GHSL_1385_MONOMER_844 or MetaCyc_GHSL_1385_MONOMER_845 or MetaCyc_GHSL_1385_MONOMER_846 or MetaCyc_GHSL_1385_MONOMER_847 or MetaCyc_GHSL_1385_MONOMER_848 or MetaCyc_GHSL_1385_MONOMER_849 or MetaCyc_GHSL_1385_MONOMER_850 or MetaCyc_GHSL_1385_MONOMER_851 or MetaCyc_GHSL_1385_MONOMER_852 or MetaCyc_GHSL_1385_MONOMER_853 or MetaCyc_GHSL_1385_MONOMER_854 or MetaCyc_GHSL_1385_MONOMER_855 or MetaCyc_GHSL_1385_MONOMER_856 or MetaCyc_GHSL_1385_MONOMER_857 or MetaCyc_GHSL_1385_MONOMER_858 or MetaCyc_GHSL_1385_MONOMER_859 or MetaCyc_GHSL_1385_MONOMER_860 or MetaCyc_GHSL_1385_MONOMER_861 or MetaCyc_GHSL_1385_MONOMER_862 or MetaCyc_GHSL_1385_MONOMER_863 or MetaCyc_GHSL_1385_MONOMER_864 or MetaCyc_GHSL_1385_MONOMER_865 or MetaCyc_GHSL_1385_MONOMER_866 or MetaCyc_GHSL_1385_MONOMER_867 or MetaCyc_GHSL_1385_MONOMER_868 or MetaCyc_GHSL_1385_MONOMER_869 or MetaCyc_GHSL_1385_MONOMER_870 or MetaCyc_GHSL_1385_MONOMER_871 or MetaCyc_GHSL_1385_MONOMER_872 or MetaCyc_GHSL_1385_MONOMER_873 or MetaCyc_GHSL_1385_MONOMER_874 or MetaCyc_GHSL_1385_MONOMER_875 or MetaCyc_GHSL_1385_MONOMER_876 or MetaCyc_GHSL_1385_MONOMER_877 or MetaCyc_GHSL_1385_MONOMER_878 or MetaCyc_GHSL_1385_MONOMER_879 or MetaCyc_GHSL_1385_MONOMER_880 or MetaCyc_GHSL_1385_MONOMER_881 or MetaCyc_GHSL_1385_MONOMER_882 or MetaCyc_GHSL_1385_MONOMER_883 or MetaCyc_GHSL_1385_MONOMER_884 or MetaCyc_GHSL_1385_MONOMER_885 or MetaCyc_GHSL_1385_MONOMER_886 or MetaCyc_GHSL_1385_MONOMER_887 or MetaCyc_GHSL_1385_MONOMER_888 or MetaCyc_GHSL_1385_MONOMER_889 or MetaCyc_GHSL_1385_MONOMER_890 or MetaCyc_GHSL_1385_MONOMER_891 or MetaCyc_GHSL_1385_MONOMER_892 or MetaCyc_GHSL_1385_MONOMER_893 or MetaCyc_GHSL_1385_MONOMER_894 or MetaCyc_GHSL_1385_MONOMER_895 or MetaCyc_GHSL_1385_MONOMER_896 or MetaCyc_GHSL_1385_MONOMER_897 or MetaCyc_GHSL_1385_MONOMER_898 or MetaCyc_GHSL_1385_MONOMER_899 or MetaCyc_GHSL_1385_MONOMER_900 or MetaCyc_GHSL_1385_MONOMER_901 or MetaCyc_GHSL_1385_MONOMER_902 or MetaCyc_GHSL_1385_MONOMER_903 or MetaCyc_GHSL_1385_MONOMER_904 or MetaCyc_GHSL_1385_MONOMER_905 or MetaCyc_GHSL_1385_MONOMER_906 or MetaCyc_GHSL_1385_MONOMER_907 or MetaCyc_GHSL_1385_MONOMER_908 or MetaCyc_GHSL_1385_MONOMER_909 or MetaCyc_GHSL_1385_MONOMER_910 or MetaCyc_GHSL_1385_MONOMER_911 or MetaCyc_GHSL_1385_MONOMER_912 or MetaCyc_GHSL_1385_MONOMER_913 or MetaCyc_GHSL_1385_MONOMER_914 or MetaCyc_GHSL_1385_MONOMER_915 or MetaCyc_GHSL_1385_MONOMER_916 or MetaCyc_GHSL_1385_MONOMER_917 or MetaCyc_GHSL_1385_MONOMER_918 or MetaCyc_GHSL_1385_MONOMER_919 or MetaCyc_GHSL_1385_MONOMER_920 or MetaCyc_GHSL_1385_MONOMER_921 or MetaCyc_GHSL_1385_MONOMER_922 or MetaCyc_GHSL_1385_MONOMER_923 or MetaCyc_GHSL_1385_MONOMER_924 or MetaCyc_GHSL_1385_MONOMER_925 or MetaCyc_GHSL_1385_MONOMER_926 or MetaCyc_GHSL_1385_MONOMER_927 or MetaCyc_GHSL_1385_MONOMER_928 or MetaCyc_GHSL_1385_MONOMER_929 or MetaCyc_GHSL_1385_MONOMER_930 or MetaCyc_GHSL_1385_MONOMER_931 or MetaCyc_GHSL_1385_MONOMER_932 or MetaCyc_GHSL_1385_MONOMER_933 or MetaCyc_GHSL_1385_MONOMER_934 or MetaCyc_GHSL_1385_MONOMER_935 or MetaCyc_GHSL_1385_MONOMER_936 or MetaCyc_GHSL_1385_MONOMER_937 or MetaCyc_GHSL_1385_MONOMER_938 or MetaCyc_GHSL_1385_MONOMER_939 or MetaCyc_GHSL_1385_MONOMER_940 or MetaCyc_GHSL_1385_MONOMER_941 or MetaCyc_GHSL_1385_MONOMER_942 or MetaCyc_GHSL_1385_MONOMER_943 or MetaCyc_GHSL_1385_MONOMER_944 or MetaCyc_GHSL_1385_MONOMER_945 or MetaCyc_GHSL_1385_MONOMER_946 or MetaCyc_GHSL_1385_MONOMER_947 or MetaCyc_GHSL_1385_MONOMER_948 or MetaCyc_GHSL_1385_MONOMER_949 or MetaCyc_GHSL_1385_MONOMER_950 or MetaCyc_GHSL_1385_MONOMER_951 or MetaCyc_GHSL_1385_MONOMER_952 or MetaCyc_GHSL_1385_MONOMER_953 or MetaCyc_GHSL_1385_MONOMER_954 or MetaCyc_GHSL_1385_MONOMER_955 or MetaCyc_GHSL_1385_MONOMER_956 or MetaCyc_GHSL_1385_MONOMER_957 or MetaCyc_GHSL_1385_MONOMER_958 or MetaCyc_GHSL_1385_MONOMER_959 or MetaCyc_GHSL_1385_MONOMER_960 or MetaCyc_GHSL_1385_MONOMER_961 or MetaCyc_GHSL_1385_MONOMER_962 or MetaCyc_GHSL_1385_MONOMER_963 or MetaCyc_GHSL_1385_MONOMER_964 or MetaCyc_GHSL_1385_MONOMER_965 or MetaCyc_GHSL_1385_MONOMER_966 or MetaCyc_GHSL_1385_MONOMER_967 or MetaCyc_GHSL_1385_MONOMER_968 or MetaCyc_GHSL_1385_MONOMER_969 or MetaCyc_GHSL_1385_MONOMER_970 or MetaCyc_GHSL_1385_MONOMER_971 or MetaCyc_GHSL_1385_MONOMER_972 or MetaCyc_GHSL_1385_MONOMER_973 or MetaCyc_GHSL_1385_MONOMER_974 or MetaCyc_GHSL_1385_MONOMER_975 or MetaCyc_GHSL_1385_MONOMER_976 or MetaCyc_GHSL_1385_MONOMER_977 or MetaCyc_GHSL_1385_MONOMER_978 or MetaCyc_GHSL_1385_MONOMER_979 or MetaCyc_GHSL_1385_MONOMER_980 or MetaCyc_GHSL_1385_MONOMER_981 or MetaCyc_GHSL_1385_MONOMER_982 or MetaCyc_GHSL_1385_MONOMER_983 or MetaCyc_GHSL_1385_MONOMER_984 or MetaCyc_GHSL_1385_MONOMER_985 or MetaCyc_GHSL_1385_MONOMER_986 or MetaCyc_GHSL_1385_MONOMER_987 or MetaCyc_GHSL_1385_MONOMER_988 or MetaCyc_GHSL_1385_MONOMER_989 or MetaCyc_GHSL_1385_MONOMER_990 or MetaCyc_GHSL_1385_MONOMER_991 or MetaCyc_GHSL_1385_MONOMER_992 or MetaCyc_GHSL_1385_MONOMER_993 or MetaCyc_GHSL_1385_MONOMER_994 or MetaCyc_GHSL_1385_MONOMER_995 or MetaCyc_GHSL_1385_MONOMER_996 or MetaCyc_GHSL_1385_MONOMER_997 or MetaCyc_GHSL_1385_MONOMER_998 or MetaCyc_GHSL_1385_MONOMER_999 or MetaCyc_GHSL_1385_MONOMER_1000 or MetaCyc_GHSL_1385_MONOMER_1001 or MetaCyc_GHSL_1385_MONOMER_1002 or MetaCyc_GHSL_1385_MONOMER_1003 or MetaCyc_GHSL_1385_MONOMER_1004 or MetaCyc_GHSL_1385_MONOMER_1005 or MetaCyc_GHSL_1385_MONOMER_1006 or MetaCyc_GHSL_1385_MONOMER_1007 or MetaCyc_GHSL_1385_MONOMER_1008 or MetaCyc_GHSL_1385_MONOMER_1009 or MetaCyc_GHSL_1385_MONOMER_1010 or MetaCyc_GHSL_1385_MONOMER_1011 or MetaCyc_GHSL_1385_MONOMER_1012 or MetaCyc_GHSL_1385_MONOMER_1013 or MetaCyc_GHSL_1385_MONOMER_1014 or MetaCyc_GHSL_1385_MONOMER_1015 or MetaCyc_GHSL_1385_MONOMER_1016 or MetaCyc_GHSL_1385_MONOMER_1017 or MetaCyc_GHSL_1385_MONOMER_1018 or MetaCyc_GHSL_1385_MONOMER_1019 or MetaCyc_GHSL_1385_MONOMER_1020 or MetaCyc_GHSL_1385_MONOMER_1021 or MetaCyc_GHSL_1385_MONOMER_1022 or MetaCyc_GHSL_1385_MONOMER_1023 or MetaCyc_GHSL_1385_MONOMER_1024 or MetaCyc_GHSL_1385_MONOMER_1025 or MetaCyc_GHSL_1385_MONOMER_1026 or MetaCyc_GHSL_1385_MONOMER_1027 or MetaCyc_GHSL_1385_MONOMER_1028 or MetaCyc_GHSL_1385_MONOMER_1029 or MetaCyc_GHSL_1385_MONOMER_1030 or MetaCyc_GHSL_1385_MONOMER_1031 or MetaCyc_GHSL_1385_MONOMER_1032 or MetaCyc_GHSL_1385_MONOMER_1033 or MetaCyc_GHSL_1385_MONOMER_1034 or MetaCyc_GHSL_1385_MONOMER_1035 or MetaCyc_GHSL_1385_MONOMER_1036 or MetaCyc_GHSL_1385_MONOMER_1037 or MetaCyc_GHSL_1385_MONOMER_1038 or MetaCyc_GHSL_1385_MONOMER_1039 or MetaCyc_GHSL_1385_MONOMER_1040 or MetaCyc_GHSL_1385_MONOMER_1041 or MetaCyc_GHSL_1385_MONOMER_1042 or MetaCyc_GHSL_1385_MONOMER_1043 or MetaCyc_GHSL_1385_MONOMER_1044 or MetaCyc_GHSL_1385_MONOMER_1045 or MetaCyc_GHSL_1385_MONOMER_1046 or MetaCyc_GHSL_1385_MONOMER_1047 or MetaCyc_GHSL_1385_MONOMER_1048 or MetaCyc_GHSL_1385_MONOMER_1049 or MetaCyc_GHSL_1385_MONOMER_1050 or MetaCyc_GHSL_1385_MONOMER_1051 or MetaCyc_GHSL_1385_MONOMER_1052 or MetaCyc_GHSL_1385_MONOMER_1053 or MetaCyc_GHSL_1385_MONOMER_1054 or MetaCyc_GHSL_1385_MONOMER_1055 or MetaCyc_GHSL_1385_MONOMER_1056 or MetaCyc_GHSL_1385_MONOMER_1057 or MetaCyc_GHSL_1385_MONOMER_1058 or MetaCyc_GHSL_1385_MONOMER_1059 or MetaCyc_GHSL_1385_MONOMER_1060 or MetaCyc_GHSL_1385_MONOMER_1061 or MetaCyc_GHSL_1385_MONOMER_1062 or MetaCyc_GHSL_1385_MONOMER_1063 or MetaCyc_GHSL_1385_MONOMER_1064 or MetaCyc_GHSL_1385_MONOMER_1065 or MetaCyc_GHSL_1385_MONOMER_1066 or MetaCyc_GHSL_1385_MONOMER_1067 or MetaCyc_GHSL_1385_MONOMER_1068 or MetaCyc_GHSL_1385_MONOMER_1069 or MetaCyc_GHSL_1385_MONOMER_1070 or MetaCyc_GHSL_1385_MONOMER_1071 or MetaCyc_GHSL_1385_MONOMER_1072 or MetaCyc_GHSL_1385_MONOMER_1073 or MetaCyc_GHSL_1385_MONOMER_1074 or MetaCyc_GHSL_1385_MONOMER_1075 or MetaCyc_GHSL_1385_MONOMER_1076 or MetaCyc_GHSL_1385_MONOMER_1077 or MetaCyc_GHSL_1385_MONOMER_1078 or MetaCyc_GHSL_1385_MONOMER_1079 or MetaCyc_GHSL_1385_MONOMER_1080 or MetaCyc_GHSL_1385_MONOMER_1081 or MetaCyc_GHSL_1385_MONOMER_1082 or MetaCyc_GHSL_1385_MONOMER_1083 or MetaCyc_GHSL_1385_MONOMER_1084 or MetaCyc_GHSL_1385_MONOMER_1085 or MetaCyc_GHSL_1385_MONOMER_1086 or MetaCyc_GHSL_1385_MONOMER_1087 or MetaCyc_GHSL_1385_MONOMER_1088 or MetaCyc_GHSL_1385_MONOMER_1089 or MetaCyc_GHSL_1385_MONOMER_1090 or MetaCyc_GHSL_1385_MONOMER_1091 or MetaCyc_GHSL_1385_MONOMER_1092 or MetaCyc_GHSL_1385_MONOMER_1093 or MetaCyc_GHSL_1385_MONOMER_1094 or MetaCyc_GHSL_1385_MONOMER_1095 or MetaCyc_GHSL_1385_MONOMER_1096 or MetaCyc_GHSL_1385_MONOMER_1097 or MetaCyc_GHSL_1385_MONOMER_1098 or MetaCyc_GHSL_1385_MONOMER_1099 or MetaCyc_GHSL_1385_MONOMER_1100 or MetaCyc_GHSL_1385_MONOMER_1101 or MetaCyc_GHSL_1385_MONOMER_1102 or MetaCyc_GHSL_1385_MONOMER_1103 or MetaCyc_GHSL_1385_MONOMER_1104 or MetaCyc_GHSL_1385_MONOMER_1105 or MetaCyc_GHSL_1385_MONOMER_1106 or MetaCyc_GHSL_1385_MONOMER_1107 or MetaCyc_GHSL_1385_MONOMER_1108 or MetaCyc_GHSL_1385_MONOMER_1109 or MetaCyc_GHSL_1385_MONOMER_1110 or MetaCyc_GHSL_1385_MONOMER_1111 or MetaCyc_GHSL_1385_MONOMER_1112 or MetaCyc_GHSL_1385_MONOMER_1113 or MetaCyc_GHSL_1385_MONOMER_1114 or MetaCyc_GHSL_1385_MONOMER_1115 or MetaCyc_GHSL_1385_MONOMER_1116 or MetaCyc_GHSL_1385_MONOMER_1117 or MetaCyc_GHSL_1385_MONOMER_1118 or MetaCyc_GHSL_1385_MONOMER_1119 or MetaCyc_GHSL_1385_MONOMER_1120 or MetaCyc_GHSL_1385_MONOMER_1121 or MetaCyc_GHSL_1385_MONOMER_1122 or MetaCyc_GHSL_1385_MONOMER_1123 or MetaCyc_GHSL_1385_MONOMER_1124 or MetaCyc_GHSL_1385_MONOMER_1125 or MetaCyc_GHSL_1385_MONOMER_1126 or MetaCyc_GHSL_1385_MONOMER_1127 or MetaCyc_GHSL_1385_MONOMER_1128 or MetaCyc_GHSL_1385_MONOMER_1129 or MetaCyc_GHSL_1385_MONOMER_1130 or MetaCyc_GHSL_1385_MONOMER_1131 or MetaCyc_GHSL_1385_MONOMER_1132 or MetaCyc_GHSL_1385_MONOMER_1133 or MetaCyc_GHSL_1385_MONOMER_1134 or MetaCyc_GHSL_1385_MONOMER_1135 or MetaCyc_GHSL_1385_MONOMER_1136 or MetaCyc_GHSL_1385_MONOMER_1137 or MetaCyc_GHSL_1385_MONOMER_1138 or MetaCyc_GHSL_1385_MONOMER_1139 or MetaCyc_GHSL_1385_MONOMER_1140 or MetaCyc_GHSL_1385_MONOMER_1141 or MetaCyc_GHSL_1385_MONOMER_1142 or MetaCyc_GHSL_1385_MONOMER_1143 or MetaCyc_GHSL_1385_MONOMER_1144 or MetaCyc_GHSL_1385_MONOMER_1145 or MetaCyc_GHSL_1385_MONOMER_1146 or MetaCyc_GHSL_1385_MONOMER_1147 or MetaCyc_GHSL_1385_MONOMER_1148 or MetaCyc_GHSL_1385_MONOMER_1149 or MetaCyc_GHSL_1385_MONOMER_1150 or MetaCyc_GHSL_1385_MONOMER_1151 or MetaCyc_GHSL_1385_MONOMER_1152 or MetaCyc_GHSL_1385_MONOMER_1153 or MetaCyc_GHSL_1385_MONOMER_1154 or MetaCyc_GHSL_1385_MONOMER_1155 or MetaCyc_GHSL_1385_MONOMER_1156 or MetaCyc_GHSL_1385_MONOMER_1157 or MetaCyc_GHSL_1385_MONOMER_1158 or MetaCyc_GHSL_1385_MONOMER_1159 or MetaCyc_GHSL_1385_MONOMER_1160 or MetaCyc_GHSL_1385_MONOMER_1161 or MetaCyc_GHSL_1385_MONOMER_1162 or MetaCyc_GHSL_1385_MONOMER_1163 or MetaCyc_GHSL_1385_MONOMER_1164 or MetaCyc_GHSL_1385_MONOMER_1165 or MetaCyc_GHSL_1385_MONOMER_1166 or MetaCyc_GHSL_1385_MONOMER_1167 or MetaCyc_GHSL_1385_MONOMER_1168 or MetaCyc_GHSL_1385_MONOMER_1169 or MetaCyc_GHSL_1385_MONOMER_1170 or MetaCyc_GHSL_1385_MONOMER_1171 or MetaCyc_GHSL_1385_MONOMER_1172 or MetaCyc_GHSL_1385_MONOMER_1173 or MetaCyc_GHSL_1385_MONOMER_1174 or MetaCyc_GHSL_1385_MONOMER_1175 or MetaCyc_GHSL_1385_MONOMER_1176 or MetaCyc_GHSL_1385_MONOMER_1177 or MetaCyc_GHSL_1385_MONOMER_1178 or MetaCyc_GHSL_1385_MONOMER_1179 or MetaCyc_GHSL_1385_MONOMER_1180 or MetaCyc_GHSL_1385_MONOMER_1181 or MetaCyc_GHSL_1385_MONOMER_1182 or MetaCyc_GHSL_1385_MONOMER_1183 or MetaCyc_GHSL_1385_MONOMER_1184 or MetaCyc_GHSL_1385_MONOMER_1185 or MetaCyc_GHSL_1385_MONOMER_1186 or MetaCyc_GHSL_1385_MONOMER_1187 or MetaCyc_GHSL_1385_MONOMER_1188 or MetaCyc_GHSL_1385_MONOMER_1189 or MetaCyc_GHSL_1385_MONOMER_1190 or MetaCyc_GHSL_1385_MONOMER_1191 or MetaCyc_GHSL_1385_MONOMER_1192 or MetaCyc_GHSL_1385_MONOMER_1193 or MetaCyc_GHSL_1385_MONOMER_1194 or MetaCyc_GHSL_1385_MONOMER_1195 or MetaCyc_GHSL_1385_MONOMER_1196 or MetaCyc_GHSL_1385_MONOMER_1197 or MetaCyc_GHSL_1385_MONOMER_1198 or MetaCyc_GHSL_1385_MONOMER_1199 or MetaCyc_GHSL_1385_MONOMER_1200 or MetaCyc_GHSL_1385_MONOMER_1201 or MetaCyc_GHSL_1385_MONOMER_1202 or MetaCyc_GHSL_1385_MONOMER_1203 or MetaCyc_GHSL_1385_MONOMER_1204 or MetaCyc_GHSL_1385_MONOMER_1205 or MetaCyc_GHSL_1385_MONOMER_1206 or MetaCyc_GHSL_1385_MONOMER_1207 or MetaCyc_GHSL_1385_MONOMER_1208 or MetaCyc_GHSL_1385_MONOMER_1209 or MetaCyc_GHSL_1385_MONOMER_1210 or MetaCyc_GHSL_1385_MONOMER_1211 or MetaCyc_GHSL_1385_MONOMER_1212 or MetaCyc_GHSL_1385_MONOMER_1213 or MetaCyc_GHSL_1385_MONOMER_1214 or MetaCyc_GHSL_1385_MONOMER_1215 or MetaCyc_GHSL_1385_MONOMER_1216 or MetaCyc_GHSL_1385_MONOMER_1217 or MetaCyc_GHSL_1385_MONOMER_1218 or MetaCyc_GHSL_1385_MONOMER_1219 or MetaCyc_GHSL_1385_MONOMER_1220 or MetaCyc_GHSL_1385_MONOMER_1221 or MetaCyc_GHSL_1385_MONOMER_1222 or MetaCyc_GHSL_1385_MONOMER_1223 or MetaCyc_GHSL_1385_MONOMER_1224 or MetaCyc_GHSL_1385_MONOMER_1225 or MetaCyc_GHSL_1385_MONOMER_1226 or MetaCyc_GHSL_1385_MONOMER_1227 or MetaCyc_GHSL_1385_MONOMER_1228 or MetaCyc_GHSL_1385_MONOMER_1229 or MetaCyc_GHSL_1385_MONOMER_1230 or MetaCyc_GHSL_1385_MONOMER_1231 or MetaCyc_GHSL_1385_MONOMER_1232 or MetaCyc_GHSL_1385_MONOMER_1233 or MetaCyc_GHSL_1385_MONOMER_1234 or MetaCyc_GHSL_1385_MONOMER_1235 or MetaCyc_GHSL_1385_MONOMER_1236 or MetaCyc_GHSL_1385_MONOMER_1237 or MetaCyc_GHSL_1385_MONOMER_1238 or MetaCyc_GHSL_1385_MONOMER_1239 or MetaCyc_GHSL_1385_MONOMER_1240 or MetaCyc_GHSL_1385_MONOMER_1241 or MetaCyc_GHSL_1385_MONOMER_1242 or MetaCyc_GHSL_1385_MONOMER_1243 or MetaCyc_GHSL_1385_MONOMER_1244 or MetaCyc_GHSL_1385_MONOMER_1245 or MetaCyc_GHSL_1385_MONOMER_1246 or MetaCyc_GHSL_1385_MONOMER_1247 or MetaCyc_GHSL_1385_MONOMER_1248 or MetaCyc_GHSL_1385_MONOMER_1249 or MetaCyc_GHSL_1385_MONOMER_1250 or MetaCyc_GHSL_1385_MONOMER_1251 or MetaCyc_GHSL_1385_MONOMER_1252 or MetaCyc_GHSL_1385_MONOMER_1253 or MetaCyc_GHSL_1385_MONOMER_1254 or MetaCyc_GHSL_1385_MONOMER_1255 or MetaCyc_GHSL_1385_MONOMER_1256 or MetaCyc_GHSL_1385_MONOMER_1257 or MetaCyc_GHSL_1385_MONOMER_1258 or MetaCyc_GHSL_1385_MONOMER_1259 or MetaCyc_GHSL_1385_MONOMER_1260 or MetaCyc_GHSL_1385_MONOMER_1261 or MetaCyc_GHSL_1385_MONOMER_1262 or MetaCyc_GHSL_1385_MONOMER_1263 or MetaCyc_GHSL_1385_MONOMER_1264 or MetaCyc_GHSL_1385_MONOMER_1265 or MetaCyc_GHSL_1385_MONOMER_1266 or MetaCyc_GHSL_1385_MONOMER_1267 or MetaCyc_GHSL_1385_MONOMER_1268 or MetaCyc_GHSL_1385_MONOMER_1269 or MetaCyc_GHSL_1385_MONOMER_1270 or MetaCyc_GHSL_1385_MONOMER_1271 or MetaCyc_GHSL_1385_MONOMER_1272 or MetaCyc_GHSL_1385_MONOMER_1273 or MetaCyc_GHSL_1385_MONOMER_1274 or MetaCyc_GHSL_1385_MONOMER_1275 or MetaCyc_GHSL_1385_MONOMER_1276 or MetaCyc_GHSL_1385_MONOMER_1277 or MetaCyc_GHSL_1385_MONOMER_1278 or MetaCyc_GHSL_1385_MONOMER_1279 or MetaCyc_GHSL_1385_MONOMER_1280 or MetaCyc_GHSL_1385_MONOMER_1281 or MetaCyc_GHSL_1385_MONOMER_1282 or MetaCyc_GHSL_1385_MONOMER_1283 or MetaCyc_GHSL_1385_MONOMER_1284 or MetaCyc_GHSL_1385_MONOMER_1285 or MetaCyc_GHSL_1385_MONOMER_1286 or MetaCyc_GHSL_1385_MONOMER_1287 or MetaCyc_GHSL_1385_MONOMER_1288 or MetaCyc_GHSL_1385_MONOMER_1289 or MetaCyc_GHSL_1385_MONOMER_1290 or MetaCyc_GHSL_1385_MONOMER_1291 or MetaCyc_GHSL_1385_MONOMER_1292